2-Oxocarboxylic acid metabolism - Paenibacillus hexagrammi
KEGG pathway phex01210
Organism: Paenibacillus hexagrammi (Prokaryotes > Bacteria > Bacilli > Paenibacillus)
Genes are placed on KEGG's reference pathway by orthology. The organism may not use every step.
Only part of this genome's gene assignments is listed here.
Class: Pathway map

Valine/isoleucine biosynthesis, pyruvate => valine / 2-oxobutanoate => isoleucine (module M00019, complete in this genome)
Step 1: Pyruvate => (S)-2-Acetolactate. (S)-2-Acetolactate + CO2 <=> 2 Pyruvate (R00226, EC 2.2.1.6). Catalysed by acetolactate synthase I/II/III large subunit: ilvB (L0M14_04010); acetolactate synthase I/III small subunit: ilvN (L0M14_04015).
Step 2: (S)-2-Acetolactate <=> 3-Hydroxy-3-methyl-2-oxobutanoic acid (R05071, EC 1.1.1.86). Catalysed by ketol-acid reductoisomerase: ilvC (L0M14_04020).
Step 3: 3-Hydroxy-3-methyl-2-oxobutanoic acid => (R)-2,3-Dihydroxy-3-methylbutanoate. (R)-2,3-Dihydroxy-3-methylbutanoate + NADP+ <=> 3-Hydroxy-3-methyl-2-oxobutanoic acid + NADPH + H+ (R04440, EC 1.1.1.86). Catalysed by ketol-acid reductoisomerase: ilvC.
- Alternative to steps 2-3: (S)-2-Acetolactate => (R)-2,3-Dihydroxy-3-methylbutanoate. (R)-2,3-Dihydroxy-3-methylbutanoate + NADP+ <=> (S)-2-Acetolactate + NADPH + H+ (R04439, EC 1.1.1.86). Catalysed by ketol-acid reductoisomerase: ilvC.
Step 4: (R)-2,3-Dihydroxy-3-methylbutanoate => 3-Methyl-2-oxobutanoic acid. (R)-2,3-Dihydroxy-3-methylbutanoate <=> 3-Methyl-2-oxobutanoic acid + H2O (R04441, EC 4.2.1.9). Catalysed by dihydroxy-acid dehydratase: ilvD (L0M14_21785).
Step 5: 3-Methyl-2-oxobutanoic acid <=> L-Valine. L-Valine + 2-Oxoglutarate <=> 3-Methyl-2-oxobutanoic acid + L-Glutamate (R01214, EC 2.6.1.42). Catalysed by branched-chain amino acid aminotransferase: L0M14_25800.
Step 6: New starting compound: 2-Oxobutanoate => (S)-2-Aceto-2-hydroxybutanoate. Pyruvate + 2-Oxobutanoate <=> (S)-2-Aceto-2-hydroxybutanoate + CO2 (R08648, EC 2.2.1.6). Catalysed by acetolactate synthase I/II/III large subunit: ilvB; acetolactate synthase I/III small subunit: ilvN.
Step 7: (S)-2-Aceto-2-hydroxybutanoate <=> (R)-3-Hydroxy-3-methyl-2-oxopentanoate (R05069, EC 1.1.1.86). Catalysed by ketol-acid reductoisomerase: ilvC.
Step 8: (R)-3-Hydroxy-3-methyl-2-oxopentanoate => (R)-2,3-Dihydroxy-3-methylpentanoate. (R)-2,3-Dihydroxy-3-methylpentanoate + NADP+ <=> (R)-3-Hydroxy-3-methyl-2-oxopentanoate + NADPH + H+ (R05068, EC 1.1.1.86). Catalysed by ketol-acid reductoisomerase: ilvC.
Step 9: (R)-2,3-Dihydroxy-3-methylpentanoate => (S)-3-Methyl-2-oxopentanoic acid. (R)-2,3-Dihydroxy-3-methylpentanoate <=> (S)-3-Methyl-2-oxopentanoic acid + H2O (R05070, EC 4.2.1.9). Catalysed by dihydroxy-acid dehydratase: ilvD.
Step 10: (S)-3-Methyl-2-oxopentanoic acid <=> L-Isoleucine. L-Isoleucine + 2-Oxoglutarate <=> (S)-3-Methyl-2-oxopentanoic acid + L-Glutamate (R02199, EC 2.6.1.42). Catalysed by branched-chain amino acid aminotransferase: L0M14_25800.

Ornithine biosynthesis, glutamate => ornithine (module M00028, complete in this genome)
Step 1: L-Glutamate => N-Acetyl-L-glutamate. Acetyl-CoA + L-Glutamate <=> CoA + N-Acetyl-L-glutamate (R00259, EC 2.3.1.1). Catalysed by amino-acid N-acetyltransferase: L0M14_07870; glutamate N-acetyltransferase / amino-acid N-acetyltransferase: argJ (L0M14_27220).
Step 2: N-Acetyl-L-glutamate => N-Acetyl-L-glutamate 5-phosphate. ATP + N-Acetyl-L-glutamate <=> ADP + N-Acetyl-L-glutamate 5-phosphate (R02649, EC 2.7.2.8). Catalysed by acetylglutamate kinase: argB (L0M14_27215).
Step 3: N-Acetyl-L-glutamate 5-phosphate => N-Acetyl-L-glutamate 5-semialdehyde. N-Acetyl-L-glutamate 5-semialdehyde + Orthophosphate + NADP+ <=> N-Acetyl-L-glutamate 5-phosphate + NADPH + H+ (R03443, EC 1.2.1.38). Catalysed by N-acetyl-gamma-glutamyl-phosphate reductase: argC (L0M14_27225).
Step 4: N-Acetyl-L-glutamate 5-semialdehyde => N-Acetylornithine. N-Acetylornithine + 2-Oxoglutarate <=> N-Acetyl-L-glutamate 5-semialdehyde + L-Glutamate (R02283, EC 2.6.1.11). Catalysed by acetylornithine/N-succinyldiaminopimelate aminotransferase: L0M14_07570, L0M14_27210.
Step 5: N-Acetylornithine => L-Ornithine. N-Acetylornithine + H2O <=> Acetate + L-Ornithine (R00669, EC 3.5.1.16). Catalysed by acetylornithine deacetylase: L0M14_10780. Alternatively: N-Acetylornithine + L-Glutamate <=> L-Ornithine + N-Acetyl-L-glutamate (R02282, EC 2.3.1.35). Catalysed by glutamate N-acetyltransferase / amino-acid N-acetyltransferase: argJ.

Leucine biosynthesis, 2-oxoisovalerate => 2-oxoisocaproate (module M00432, complete in this genome)
Step 1: 3-Methyl-2-oxobutanoic acid + Acetyl-CoA => alpha-Isopropylmalate. alpha-Isopropylmalate + CoA <=> Acetyl-CoA + 3-Methyl-2-oxobutanoic acid + H2O (R01213, EC 2.3.3.13). Catalysed by 2-isopropylmalate synthase: L0M14_03220, leuA (L0M14_11635), cimA (L0M14_17485).
Step 2: alpha-Isopropylmalate => (2R,3S)-3-Isopropylmalate. alpha-Isopropylmalate <=> 2-Isopropylmaleate + H2O (R03968, EC 4.2.1.33). Catalysed by 3-isopropylmalate/(R)-2-methylmalate dehydratase large subunit: leuC (L0M14_14260); 3-isopropylmalate/(R)-2-methylmalate dehydratase small subunit: leuD (L0M14_14255). Then: (2R,3S)-3-Isopropylmalate <=> 2-Isopropylmaleate + H2O (R04001, EC 4.2.1.33). Catalysed by 3-isopropylmalate/(R)-2-methylmalate dehydratase large subunit: leuC; 3-isopropylmalate/(R)-2-methylmalate dehydratase small subunit: leuD.
Step 3: (2R,3S)-3-Isopropylmalate => 4-Methyl-2-oxopentanoate. (2R,3S)-3-Isopropylmalate + NAD+ <=> (2S)-2-Isopropyl-3-oxosuccinate + NADH + H+ (R04426, EC 1.1.1.85). Catalysed by 3-isopropylmalate dehydrogenase: leuB (L0M14_04035). Then: 4-Methyl-2-oxopentanoate + CO2 <=> (2S)-2-Isopropyl-3-oxosuccinate (R01652). Non-enzymatic.

Citrate cycle, first carbon oxidation, oxaloacetate => 2-oxoglutarate (module M00010, partly present)
Step 1: Oxaloacetate + Acetyl-CoA => Citrate. Citrate + CoA <=> Acetyl-CoA + H2O + Oxaloacetate (R00351, EC 2.3.3.5). Catalysed by 2-methylcitrate synthase: citZ (L0M14_06125).
Step 2: Citrate => Isocitrate. Citrate <=> cis-Aconitate + H2O (R01325, EC 4.2.1.3). Catalysed by aconitate hydratase A / 2-methylisocitrate dehydratase: acnA (L0M14_24980). Then: Isocitrate <=> cis-Aconitate + H2O (R01900, EC 4.2.1.3). Catalysed by aconitate hydratase A / 2-methylisocitrate dehydratase: acnA. Alternatively: Citrate <=> Isocitrate (R01324, EC 4.2.1.3). Catalysed by aconitate hydratase A / 2-methylisocitrate dehydratase: acnA.
Step 3: Isocitrate => 2-Oxoglutarate. Reaction R01899 then R00268 or R00267 or R00709.

Isoleucine biosynthesis, pyruvate => 2-oxobutanoate (module M00535, partly present)
Step 1: Pyruvate => (R)-2-Methylmalate. Reaction R07399.
Step 2: (R)-2-Methylmalate => 2-Methylmaleate. (R)-2-Methylmalate <=> 2-Methylmaleate + H2O (R03896, EC 4.2.1.35). Catalysed by 3-isopropylmalate/(R)-2-methylmalate dehydratase large subunit: leuC; 3-isopropylmalate/(R)-2-methylmalate dehydratase small subunit: leuD.
Step 3: 2-Methylmaleate => D-erythro-3-Methylmalate. 2-Methylmaleate + H2O <=> D-erythro-3-Methylmalate (R03898, EC 4.2.1.35). Catalysed by 3-isopropylmalate/(R)-2-methylmalate dehydratase large subunit: leuC; 3-isopropylmalate/(R)-2-methylmalate dehydratase small subunit: leuD.
Step 4: D-erythro-3-Methylmalate => 2-Oxobutanoate. 2-Oxobutanoate + CO2 + NADH + H+ <=> D-erythro-3-Methylmalate + NAD+ (R00994, EC 1.1.1.85). Catalysed by 3-isopropylmalate dehydrogenase: leuB.

Further reactions
- L-Aspartate => 4-Phospho-L-aspartate. ATP + L-Aspartate <=> ADP + 4-Phospho-L-aspartate (R00480, EC 2.7.2.4). Catalysed by aspartate kinase: dapG (L0M14_09960), L0M14_15455.
- L-Aspartate 4-semialdehyde => L-2,4-Diaminobutanoate. L-Glutamate + L-Aspartate 4-semialdehyde <=> 2-Oxoglutarate + L-2,4-Diaminobutanoate (R06977, EC 2.6.1.76). Catalysed by diaminobutyrate-2-oxoglutarate transaminase: L0M14_14000, ectB (L0M14_21980).
- 2-Oxoglutarate => Succinyl-CoA. 2 Reduced ferredoxin + Succinyl-CoA + CO2 + 2 H+ <=> 2 Oxidized ferredoxin + 2-Oxoglutarate + CoA (R01197, EC 1.2.7.11, 1.2.7.3). Catalysed by 2-oxoglutarate/2-oxoacid ferredoxin oxidoreductase subunit beta: L0M14_10090.
- 2-Oxoglutarate => Succinyl-CoA. 2-Oxoglutarate + CoA + NAD+ <=> Succinyl-CoA + CO2 + NADH + H+ (R08549, EC 1.2.1.105). Catalysed by dihydrolipoyl dehydrogenase: lpdA (L0M14_15125), lpdA (L0M14_19530).
- 2-Oxoadipate => Glutaryl-CoA. 2-Oxoadipate + CoA + NAD+ <=> Glutaryl-CoA + CO2 + NADH + H+ (R01933, EC 1.2.1.-). Catalysed by dihydrolipoyl dehydrogenase: lpdA.
- Pyruvate => Acetyl-CoA. Pyruvate + CoA + NAD+ <=> Acetyl-CoA + CO2 + NADH + H+ (R00209, EC 1.2.1.104). Catalysed by pyruvate dehydrogenase E1 component subunit alpha: pdhA (L0M14_19545); pyruvate dehydrogenase E1 component subunit beta: L0M14_19540; dihydrolipoyl dehydrogenase: lpdA; pyruvate dehydrogenase E2 component (dihydrolipoyllysine-residue acetyltransferase): L0M14_19535.
- Pyruvate => Acetyl-CoA. 2 Reduced ferredoxin + Acetyl-CoA + CO2 + 2 H+ <=> 2 Oxidized ferredoxin + Pyruvate + CoA (R01196, EC 1.2.7.1, 1.2.7.11). Catalysed by pyruvate ferredoxin oxidoreductase alpha subunit: L0M14_10140; 2-oxoglutarate/2-oxoacid ferredoxin oxidoreductase subunit beta: L0M14_10090.
- 3-Methyl-2-oxobutanoic acid => 2-Methylpropanoyl-CoA. 3-Methyl-2-oxobutanoic acid + CoA + NAD+ <=> 2-Methylpropanoyl-CoA + CO2 + NADH + H+ (R01210, EC 1.2.1.25). Catalysed by 2-oxoisovalerate dehydrogenase E1 component subunit alpha: L0M14_15120; 2-oxoisovalerate dehydrogenase E1 component subunit beta: L0M14_15115; dihydrolipoyl dehydrogenase: lpdA; 2-oxoisovalerate dehydrogenase E2 component (dihydrolipoyl transacylase): L0M14_15110.
- 2-Oxobutanoate => Propanoyl-CoA. 2 Oxidized ferredoxin + 2-Oxobutanoate + CoA <=> 2 Reduced ferredoxin + Propanoyl-CoA + CO2 + 2 H+ (R01199, EC 1.2.7.1). Catalysed by pyruvate ferredoxin oxidoreductase alpha subunit: L0M14_10140.
- 2-Oxobutanoate <=> (S)-2-Aminobutanoate. (S)-2-Aminobutanoate + 2-Oxoglutarate <=> 2-Oxobutanoate + L-Glutamate (R10991, EC 2.6.1.42). Catalysed by branched-chain amino acid aminotransferase: L0M14_25800.
- (S)-3-Methyl-2-oxopentanoic acid => (S)-2-Methylbutanoyl-CoA. (S)-3-Methyl-2-oxopentanoic acid + CoA + NAD+ <=> (S)-2-Methylbutanoyl-CoA + CO2 + NADH + H+ (R03171, EC 1.2.1.25). Catalysed by 2-oxoisovalerate dehydrogenase E1 component subunit alpha: L0M14_15120; 2-oxoisovalerate dehydrogenase E1 component subunit beta: L0M14_15115; dihydrolipoyl dehydrogenase: lpdA; 2-oxoisovalerate dehydrogenase E2 component (dihydrolipoyl transacylase): L0M14_15110.
- alpha-Isopropylmalate => (2R,3S)-3-Isopropylmalate. (2R,3S)-3-Isopropylmalate <=> alpha-Isopropylmalate (R10170, EC 4.2.1.33). Catalysed by 3-isopropylmalate/(R)-2-methylmalate dehydratase large subunit: leuC; 3-isopropylmalate/(R)-2-methylmalate dehydratase small subunit: leuD.
- (2R,3S)-3-Isopropylmalate => 4-Methyl-2-oxopentanoate. (2R,3S)-3-Isopropylmalate + NAD+ <=> 4-Methyl-2-oxopentanoate + CO2 + NADH + H+ (R10052, EC 1.1.1.85). Catalysed by 3-isopropylmalate dehydrogenase: leuB.
- 4-Methyl-2-oxopentanoate <=> L-Leucine. L-Leucine + 2-Oxoglutarate <=> 4-Methyl-2-oxopentanoate + L-Glutamate (R01090, EC 2.6.1.42). Catalysed by branched-chain amino acid aminotransferase: L0M14_25800.
- 4-Methyl-2-oxopentanoate => 3-Methylbutanoyl-CoA. 4-Methyl-2-oxopentanoate + CoA + NAD+ <=> 3-Methylbutanoyl-CoA + CO2 + NADH + H+ (R01651, EC 1.2.1.25). Catalysed by 2-oxoisovalerate dehydrogenase E1 component subunit alpha: L0M14_15120; 2-oxoisovalerate dehydrogenase E1 component subunit beta: L0M14_15115; dihydrolipoyl dehydrogenase: lpdA; 2-oxoisovalerate dehydrogenase E2 component (dihydrolipoyl transacylase): L0M14_15110.
- 2-(2'-Methylthio)ethylmalic acid <=> 3-(2'-Methylthio)ethylmalic acid (R08620, EC 4.2.1.170). Catalysed by 3-isopropylmalate/(R)-2-methylmalate dehydratase large subunit: leuC.
- Links 2-Oxo-5-methylthiopentanoic acid and Homomethionine. 2-Oxo-5-methylthiopentanoic acid + L-Amino acid <=> Homomethionine + 2-Oxo acid (R08622, EC 2.6.1.-). Catalysed by branched-chain amino acid aminotransferase: L0M14_25800.
- 2-(3'-Methylthio)propylmalic acid <=> 3-(3'-Methylthio)propylmalic acid (R08624, EC 4.2.1.170). Catalysed by 3-isopropylmalate/(R)-2-methylmalate dehydratase large subunit: leuC.
- Links 2-Oxo-6-methylthiohexanoic acid and Dihomomethionine. 2-Oxo-6-methylthiohexanoic acid + L-Amino acid <=> Dihomomethionine + 2-Oxo acid (R08626, EC 2.6.1.-). Catalysed by branched-chain amino acid aminotransferase: L0M14_25800.
- 2-(4'-Methylthio)butylmalic acid <=> 3-(4'-Methylthio)butylmalic acid (R08628, EC 4.2.1.170). Catalysed by 3-isopropylmalate/(R)-2-methylmalate dehydratase large subunit: leuC.
- 2-(5'-Methylthio)pentylmalic acid <=> 3-(5'-Methylthio)pentylmalic acid (R08634, EC 4.2.1.170). Catalysed by 3-isopropylmalate/(R)-2-methylmalate dehydratase large subunit: leuC.
- 2-(6'-Methylthio)hexylmalic acid <=> 3-(6'-Methylthio)hexylmalic acid (R08641, EC 4.2.1.170). Catalysed by 3-isopropylmalate/(R)-2-methylmalate dehydratase large subunit: leuC.
- 2-(7'-Methylthio)heptylmalic acid <=> 3-(7'-Methylthio)heptylmalic acid (R08645, EC 4.2.1.170). Catalysed by 3-isopropylmalate/(R)-2-methylmalate dehydratase large subunit: leuC.

Modules complete in this genome
- Valine/isoleucine biosynthesis, pyruvate => valine / 2-oxobutanoate => isoleucine (M00019)
- Ornithine biosynthesis, glutamate => ornithine (M00028)
- Leucine biosynthesis, 2-oxoisovalerate => 2-oxoisocaproate (M00432)
- Pyruvate oxidation, pyruvate => acetyl-CoA (M00307)
